# De Novo Triacylglycerol Biosynthesis TG(18:0/14:1(9Z)/20:0) (PW134773)

Organism: Mus musculus
Category: Metabolic
Propagated by homology from PW019271

## Description
A triglyceride (TG, triacylglycerol, TAG, or triacylglyceride) is an ester derived from glycerol and three fatty acids. Triglycerides are the main constituents of body fat in humans and other animals, as well as vegetable fat. They are also present in the blood to enable the bidirectional transference of adipose fat and blood glucose from the liver, and are a major component of human skin oils. (Wikipedia) De novo biosynthesis of triglycerides is also known as the phosphatidic acid pathway, and it is mainly associated with the liver and adipose tissue. All membrane-localized enzymes are coloured dark green in the image. First, dihydroxyacetone phosphate (or glycerone phosphate) from glycolysis is used by the cytosolic enzyme glycerol-3-phosphate dehydrogenase [NAD(+)] to synthesize sn-glycerol 3-phosphate. Second, the mitochondrial outer membrane enzyme glycerol-3-phosphate acyltransferase esterifies an acyl-group to the sn-1 position of sn-glycerol 3-phosphate to form 1-acyl-sn-glycerol 3-phosphate (lysophosphatidic acid or LPA). The next three steps are localized to the endoplasmic reticulum membrane. The enzyme 1-acyl-sn-glycerol-3-phosphate acyltransferase converts LPA into phosphatidic acid (1,2-diacyl-sn-glycerol 3-phosphate) by esterifying an acyl-group to the sn-2 position of the glycerol backbone. Next, magnesium-dependent phosphatidate phosphatase catalyzes the conversion of phosphatidic acid into diacylglycerol. Last, the enzyme diacylglycerol O-acyltransferase synthesizes triacylglycerol from diacylglycerol and a fatty acyl-CoA.

## Proteins
Glycerol-3-phosphate dehydrogenase [NAD(+)], cytoplasmic (Gpd1, P13707)

## Metabolites
Coenzyme A; DG(18:0/14:1(9Z)/0:0); Dihydroxyacetone phosphate; Eicosanoyl-CoA; Glycerol 3-phosphate; Hydrogen Ion; LysoPA(18:0/0:0); Myristoleoyl-CoA; NAD; NADH; PA(18:0/14:1(9Z)); Phosphate; Stearoyl-CoA; TG(18:0/14:1(9Z)/20:0); Water

## Reactions among these elements
1. Dihydroxyacetone phosphate + NADH => Glycerol 3-phosphate + NAD; catalyst: Glycerol-3-phosphate dehydrogenase [NAD(+)], cytoplasmic (Gpd1)
2. Stearoyl-CoA + Glycerol 3-phosphate => Coenzyme A + LysoPA(18:0/0:0); catalyst: Glycerol-3-phosphate acyltransferase (Gpam), glycerol-3-phosphate acyltransferase
3. LysoPA(18:0/0:0) + Myristoleoyl-CoA => Coenzyme A + PA(18:0/14:1(9Z)); catalyst: 1-Acyl-sn-glycerol-3-phosphate acyltransferase
4. PA(18:0/14:1(9Z)) + Water => DG(18:0/14:1(9Z)/0:0) + Phosphate; catalyst: Phosphatidate phosphatase
5. DG(18:0/14:1(9Z)/0:0) + Eicosanoyl-CoA => TG(18:0/14:1(9Z)/20:0) + Coenzyme A; catalyst: Diacylglycerol O-acyltransferase